Metabolic pathways - Spirosoma radiotolerans (part 7 of 8)
KEGG pathway srd01100
Organism: Spirosoma radiotolerans (Prokaryotes > Bacteria > Bacteroidota > Spirosoma)
Derived from the reference map by orthology, which does not show that the pathway is active here.
Only part of this genome's gene assignments is listed here.

## Further reactions
Links Ubiquinol and Ubiquinone. 2 Ubiquinol + Oxygen + 4 H+ <=> 2 Ubiquinone + 2 H2O + 4 H+ (R11325, EC 7.1.1.7). Catalysed by cytochrome bd ubiquinol oxidase subunit I: SD10_01325; cytochrome bd ubiquinol oxidase subunit II: SD10_01330.
Carboxynorspermidine <=> Norspermidine. Carboxynorspermidine <=> Norspermidine + CO2 (R09082, EC 4.1.1.96). Catalysed by carboxynorspermidine decarboxylase: SD10_19600.
meso-2,6-Diaminoheptanedioate <=> UDP-N-acetylmuramoyl-L-alanyl-gamma-D-glutamyl-meso-2,6-diaminopimelate. ATP + UDP-N-acetylmuramoyl-L-alanyl-D-glutamate + meso-2,6-Diaminoheptanedioate <=> ADP + Orthophosphate + UDP-N-acetylmuramoyl-L-alanyl-gamma-D-glutamyl-meso-2,6-diaminopimelate (R02788, EC 6.3.2.13). Catalysed by UDP-N-acetylmuramoyl-L-alanyl-D-glutamate--2,6-diaminopimelate ligase: SD10_22300.
UDP-N-acetylmuramoyl-L-alanyl-gamma-D-glutamyl-meso-2,6-diaminopimelate <=> UDP-N-acetylmuramoyl-L-alanyl-D-glutamyl-6-carboxy-L-lysyl-D-alanyl-D-alanine. ATP + UDP-N-acetylmuramoyl-L-alanyl-gamma-D-glutamyl-meso-2,6-diaminopimelate + D-Alanyl-D-alanine <=> ADP + Orthophosphate + UDP-N-acetylmuramoyl-L-alanyl-D-glutamyl-6-carboxy-L-lysyl-D-alanyl-D-alanine (R04617, EC 6.3.2.10). Catalysed by Alr-MurF fusion protein: SD10_12685; UDP-N-acetylmuramoyl-tripeptide--D-alanyl-D-alanine ligase: SD10_02150.
UDP-N-acetylmuramoyl-L-alanyl-D-glutamyl-6-carboxy-L-lysyl-D-alanyl-D-alanine <=> Undecaprenyl-diphospho-N-acetylmuramoyl-L-alanyl-D-glutamyl-meso-2,6-diaminopimeloyl-D-alanyl-D-alanine. UDP-N-acetylmuramoyl-L-alanyl-D-glutamyl-6-carboxy-L-lysyl-D-alanyl-D-alanine + di-trans,poly-cis-Undecaprenyl phosphate <=> UMP + Undecaprenyl-diphospho-N-acetylmuramoyl-L-alanyl-D-glutamyl-meso-2,6-diaminopimeloyl-D-alanyl-D-alanine (R05630, EC 2.7.8.13). Catalysed by phospho-N-acetylmuramoyl-pentapeptide-transferase: SD10_22305.
Undecaprenyl-diphospho-N-acetylmuramoyl-L-alanyl-D-glutamyl-meso-2,6-diaminopimeloyl-D-alanyl-D-alanine <=> Undecaprenyl-diphospho-N-acetylmuramoyl-(N-acetylglucosamine)-L-alanyl-D-glutamyl-meso-2,6-diaminopimeloyl-D-alanyl-D-alanine. Undecaprenyl-diphospho-N-acetylmuramoyl-L-alanyl-D-glutamyl-meso-2,6-diaminopimeloyl-D-alanyl-D-alanine + UDP-N-acetyl-alpha-D-glucosamine <=> Undecaprenyl-diphospho-N-acetylmuramoyl-(N-acetylglucosamine)-L-alanyl-D-glutamyl-meso-2,6-diaminopimeloyl-D-alanyl-D-alanine + UDP (R05032, EC 2.4.1.227). Catalysed by UDP-N-acetylglucosamine--N-acetylmuramyl-(pentapeptide) pyrophosphoryl-undecaprenol N-acetylglucosamine transferase: SD10_22365.
Sucrose <=> D-Glucose + D-Fructose. Sucrose + H2O <=> D-Fructose + D-Glucose (R00801, EC 3.2.1.20). Catalysed by alpha-glucosidase: SD10_04935, SD10_21735.
alpha,alpha-Trehalose <=> D-Glucose. alpha,alpha-Trehalose + H2O <=> 2 D-Glucose (R00010, EC 3.2.1.28). Catalysed by alpha,alpha-trehalase: SD10_03980, SD10_22805.
UDP-glucose <=> alpha,alpha'-Trehalose 6-phosphate. UDP-glucose + alpha-D-Glucose 6-phosphate <=> UDP + alpha,alpha'-Trehalose 6-phosphate (R02737, EC 2.4.1.15). Catalysed by trehalose 6-phosphate synthase/phosphatase: SD10_07600, SD10_13535.
alpha,alpha'-Trehalose 6-phosphate <=> alpha,alpha-Trehalose. alpha,alpha'-Trehalose 6-phosphate + H2O <=> alpha,alpha-Trehalose + Orthophosphate (R02778, EC 3.1.3.12). Catalysed by trehalose 6-phosphate synthase/phosphatase: SD10_07600, SD10_13535.
Cellobiose <=> D-Glucose. Cellobiose + H2O <=> 2 D-Glucose (R00306, EC 3.2.1.21). Catalysed by beta-glucosidase: SD10_15865; beta-glucosidase: SD10_12825.
Cellulose <=> Cellodextrin. Cellulose + H2O <=> Cellulose + Cellodextrin (R11307, EC 3.2.1.4). Catalysed by endoglucanase: SD10_07045, SD10_09945, SD10_11725, SD10_17490, SD10_24375.
Cellodextrin <=> Cellobiose. Cellodextrin + (n-2) H2O <=> (n-2) D-Glucose + Cellobiose (R02887, EC 3.2.1.21). Catalysed by beta-glucosidase: SD10_15865; beta-glucosidase: SD10_12825.
Cellodextrin <=> Cellobiose (R11308, EC 3.2.1.4). Catalysed by endoglucanase: SD10_07045, SD10_09945, SD10_11725, SD10_17490, SD10_24375.
beta-D-Glucoside <=> D-Glucose. beta-D-Glucoside + H2O <=> D-Glucose + ROH (R03527, EC 3.2.1.21). Catalysed by beta-glucosidase: SD10_15865; beta-glucosidase: SD10_12825.
D-Glucuronolactone <=> D-Glucarate. D-Glucuronolactone + NAD+ + 2 H2O <=> D-Glucarate + NADH + H+ (R02957, EC 1.2.1.3). Catalysed by aldehyde dehydrogenase (NAD+): SD10_11145.
2-Dehydro-3-deoxy-L-arabinonate <=> 2,5-Dioxopentanoate. 2-Dehydro-3-deoxy-L-arabinonate <=> 2,5-Dioxopentanoate + H2O (R02278, EC 4.2.1.43). Catalysed by 2-keto-3-deoxy-L-arabinonate dehydratase: SD10_11625.
L-Arabinose <=> L-Ribulose (R01761, EC 5.3.1.4). Catalysed by L-arabinose isomerase: SD10_15920.
O-Succinyl-L-homoserine <=> 2-Oxobutanoate. O-Succinyl-L-homoserine + H2O <=> 2-Oxobutanoate + Succinate + Ammonia (R00999, EC 2.5.1.48). Catalysed by cystathionine gamma-synthase: SD10_13845, SD10_17720.
O-Succinyl-L-homoserine <=> L-Homocysteine. O-Succinyl-L-homoserine + Hydrogen sulfide <=> L-Homocysteine + Succinate (R01288, EC 2.5.1.48). Catalysed by cystathionine gamma-synthase: SD10_13845, SD10_17720.
Indole-3-acetaldehyde <=> Indole-3-acetate. Indole-3-acetaldehyde + NAD+ + H2O <=> Indole-3-acetate + NADH + H+ (R02678, EC 1.2.1.3). Catalysed by aldehyde dehydrogenase (NAD+): SD10_11145.
(Indol-3-yl)acetamide <=> Indole-3-acetate. (Indol-3-yl)acetamide + H2O <=> Indole-3-acetate + Ammonia (R03096, EC 3.5.1.4). Catalysed by amidase: SD10_07005, SD10_16030, SD10_20115.
3-Indoleacetonitrile <=> Indole-3-acetate. 3-Indoleacetonitrile + 2 H2O <=> Indole-3-acetate + Ammonia (R03093, EC 3.5.5.1). Catalysed by nitrilase: SD10_10580.
L-Formylkynurenine <=> Formylanthranilate. L-Formylkynurenine + H2O <=> Formylanthranilate + L-Alanine (R03936, EC 3.7.1.3). Catalysed by kynureninase: SD10_13785.
Anthranilate <=> L-Kynurenine. L-Kynurenine + H2O <=> Anthranilate + L-Alanine (R00987, EC 3.7.1.3). Catalysed by kynureninase: SD10_13785.
3-Hydroxyanthranilate <=> Cinnavalininate. 2 3-Hydroxyanthranilate + 4 Oxygen <=> Cinnavalininate + 2 Superoxide + 2 Hydrogen peroxide + 2 H+ (R02670, EC 1.11.1.21, 1.11.1.6). Catalysed by catalase: SD10_15525, katE (SD10_20410); catalase-peroxidase: SD10_27665.
Nicotinate D-ribonucleotide <=> Nicotinate. Nicotinate D-ribonucleotide + Diphosphate + ADP + Orthophosphate <=> Nicotinate + 5-Phospho-alpha-D-ribose 1-diphosphate + ATP + H2O + H+ (R01724, EC 6.3.4.21). Catalysed by nicotinate phosphoribosyltransferase: SD10_06415.
Nicotinate <=> Nicotinamide. Nicotinamide + H2O <=> Nicotinate + Ammonia (R01268, EC 3.5.1.19). Catalysed by nicotinamidase/pyrazinamidase: SD10_26655.
Nicotinate D-ribonucleotide <=> Nicotinate D-ribonucleoside. Nicotinate D-ribonucleotide + H2O <=> Nicotinate D-ribonucleoside + Orthophosphate (R03346, EC 3.1.3.5). Catalysed by 5'-nucleotidase: SD10_23770.
NAD+ <=> NADP+. ATP + NAD+ <=> ADP + NADP+ (R00104, EC 2.7.1.23). Catalysed by NAD+ kinase: ppnK (SD10_06525).
NAD+ <=> Nicotinamide. NAD+ + Histone N6-acetyl-L-lysine + H2O <=> Nicotinamide + Histone-L-lysine + O-Acetyl-ADP-ribose + H+ (R10633, EC 2.3.1.286). Catalysed by NAD-dependent protein deacetylase/lipoamidase: SD10_12005.
NAD+ <=> Nicotinamide. NAD+ + Protein N6-acetyl-L-lysine + H2O <=> Nicotinamide + Protein lysine + O-Acetyl-ADP-ribose + H+ (R10634, EC 2.3.1.286). Catalysed by NAD-dependent protein deacetylase/lipoamidase: SD10_12005.
dGDP <=> dGTP. dGTP + Pyruvate <=> dGDP + Phosphoenolpyruvate (R01858, EC 2.7.1.40). Catalysed by pyruvate kinase: SD10_20515.
dGDP <=> dGMP. ATP + dGMP <=> ADP + dGDP (R02090, EC 2.7.4.8). Catalysed by guanylate kinase: SD10_26880.
dCDP <=> dCMP. ATP + dCMP <=> ADP + dCDP (R01665, EC 2.7.4.25). Catalysed by CMP/dCMP kinase: SD10_19735.
GDP-mannose <=> GDP-L-gulose (R07672, EC 5.1.3.18). Catalysed by GDP-D-mannose 3', 5'-epimerase: SD10_05100.
GDP-L-gulose <=> GDP-L-galactose (R07673, EC 5.1.3.-). Catalysed by GDP-D-mannose 3', 5'-epimerase: SD10_05100.
L-Alanine <=> Pyruvate. L-Alanine + NAD+ + H2O <=> Pyruvate + Ammonia + NADH + H+ (R00396, EC 1.4.1.1). Catalysed by alanine dehydrogenase: SD10_15535, SD10_16890.
L-Alanine <=> D-Alanine (R00401, EC 5.1.1.1). Catalysed by Alr-MurF fusion protein: SD10_12685.
2,3-Dihydroxytoluene <=> 2-Hydroxy-6-keto-2,4-heptadienoate. 2,3-Dihydroxytoluene + Oxygen <=> 2-Hydroxy-6-keto-2,4-heptadienoate (R04089, EC 1.13.11.2). Catalysed by catechol 2,3-dioxygenase: SD10_25560.
L-Citrulline <=> L-Arginine. L-Arginine + H2O <=> L-Citrulline + Ammonia (R00552, EC 3.5.3.6). Catalysed by arginine deiminase: SD10_20200.
4-Guanidinobutanamide <=> 4-Guanidinobutanoate. 4-Guanidinobutanamide + H2O <=> 4-Guanidinobutanoate + Ammonia (R03180, EC 3.5.1.4). Catalysed by amidase: SD10_07005, SD10_16030, SD10_20115.
Indole <=> L-Tryptophan. L-Serine + Indole <=> L-Tryptophan + H2O (R00674, EC 4.2.1.20). Catalysed by tryptophan synthase alpha chain: SD10_27245; tryptophan synthase beta chain: SD10_27250.
Pyridoxal phosphate <=> Pyridoxamine phosphate. Pyridoxamine phosphate + H2O + Oxygen <=> Pyridoxal phosphate + Ammonia + Hydrogen peroxide (R00277, EC 1.4.3.5). Catalysed by pyridoxamine 5'-phosphate oxidase: SD10_13730, SD10_15485.
D-Gluconic acid <=> D-Glucono-1,5-lactone. D-Glucono-1,5-lactone + H2O <=> D-Gluconic acid (R01519, EC 3.1.1.17). Catalysed by gluconolactonase: SD10_10830, SD10_17225, SD10_20445.
D-Glucono-1,5-lactone <=> beta-D-Glucose. beta-D-Glucose + NAD+ <=> D-Glucono-1,5-lactone + NADH + H+ (R01520, EC 1.1.1.47). Catalysed by glucose 1-dehydrogenase: SD10_13075.
D-Glucono-1,5-lactone <=> beta-D-Glucose. beta-D-Glucose + NADP+ <=> D-Glucono-1,5-lactone + NADPH + H+ (R01521, EC 1.1.1.47). Catalysed by glucose 1-dehydrogenase: SD10_13075.
D-Glucono-1,5-lactone <=> D-Glucose. D-Glucose + Ubiquinone <=> D-Glucono-1,5-lactone + Ubiquinol (R06620, EC 1.1.5.2). Catalysed by quinoprotein glucose dehydrogenase: SD10_01520, SD10_02945, SD10_04315, SD10_09620, SD10_16130, SD10_20980.
D-Gluconic acid <=> 6-Phospho-D-gluconate. ATP + D-Gluconic acid <=> ADP + 6-Phospho-D-gluconate (R01737, EC 2.7.1.12). Catalysed by gluconokinase: SD10_05460.
O-Phospho-L-serine <=> L-Cysteine. O-Phospho-L-serine + Hydrogen sulfide <=> L-Cysteine + Orthophosphate (R07274, EC 2.5.1.47). Catalysed by cysteine synthase: SD10_10220, SD10_22550.
Thiamine <=> 5-(2-Hydroxyethyl)-4-methylthiazole + 4-Amino-5-hydroxymethyl-2-methylpyrimidine. Thiamine + H2O <=> 4-Amino-5-hydroxymethyl-2-methylpyrimidine + 5-(2-Hydroxyethyl)-4-methylthiazole + H+ (R02133, EC 3.5.99.2). Catalysed by thiaminase (transcriptional activator TenA): SD10_19545.
4-Amino-5-aminomethyl-2-methylpyrimidine <=> 4-Amino-5-hydroxymethyl-2-methylpyrimidine. 4-Amino-5-aminomethyl-2-methylpyrimidine + H2O <=> 4-Amino-5-hydroxymethyl-2-methylpyrimidine + Ammonia (R09993, EC 3.5.99.2). Catalysed by thiaminase (transcriptional activator TenA): SD10_19545.
Tryptamine <=> Indole-3-acetaldehyde. Tryptamine + H2O + Oxygen <=> Indole-3-acetaldehyde + Ammonia + Hydrogen peroxide (R02173, EC 1.4.3.4). Catalysed by monoamine oxidase: SD10_01245.
Thymidine <=> dTMP. ATP + Thymidine <=> ADP + dTMP (R01567, EC 2.7.1.21). Catalysed by thymidine kinase: SD10_27865.
Thymidine <=> dTMP. dTMP + H2O <=> Thymidine + Orthophosphate (R01569, EC 3.1.3.5). Catalysed by 5'-nucleotidase: SD10_23770.
7,8-Diaminononanoate <=> 8-Amino-7-(carboxyamino)nonanoate. 7,8-Diaminononanoate + CO2 <=> 8-Amino-7-(carboxyamino)nonanoate (R12933, EC 6.3.3.3). Catalysed by dethiobiotin synthetase: SD10_26810.
3-Hydroxypimeloyl-CoA <=> 3-Oxopimeloyl-CoA. 3-Hydroxypimeloyl-CoA + NAD+ <=> 3-Oxopimeloyl-CoA + NADH + H+ (R05305, EC 1.1.1.35). Catalysed by 3-hydroxyacyl-CoA dehydrogenase / enoyl-CoA hydratase / 3-hydroxybutyryl-CoA epimerase: SD10_01220; 3-hydroxyacyl-CoA dehydrogenase: SD10_23945.
3-Oxopimeloyl-CoA <=> Glutaryl-CoA. 3-Oxopimeloyl-CoA + CoA <=> Glutaryl-CoA + Acetyl-CoA (R05586, EC 2.3.1.16). Catalysed by acetyl-CoA acyltransferase: SD10_28065.
Biotin <=> Biotinyl-5'-AMP. ATP + Biotin <=> Diphosphate + Biotinyl-5'-AMP (R01074, EC 6.3.4.15). Catalysed by BirA family transcriptional regulator, biotin operon repressor / biotin---[acetyl-CoA-carboxylase] ligase: SD10_16940.
Biotinyl-5'-AMP <=> Holo-[carboxylase]. Biotinyl-5'-AMP + Apo-[carboxylase] <=> AMP + Holo-[carboxylase] (R05145, EC 6.3.4.15). Catalysed by BirA family transcriptional regulator, biotin operon repressor / biotin---[acetyl-CoA-carboxylase] ligase: SD10_16940.
HCO3- <=> CO2. HCO3- + H+ <=> CO2 + H2O (R10092, EC 4.2.1.1). Catalysed by carbonic anhydrase: SD10_08635, SD10_11485.
ADP-glucose <=> D-Glucose 1-phosphate. ADP-glucose + H2O <=> AMP + D-Glucose 1-phosphate (R00951, EC 3.6.1.21). Catalysed by ADP-sugar diphosphatase: SD10_07725, SD10_25465.
alpha-Maltose 1-phosphate <=> Amylose. alpha-Maltose 1-phosphate + Amylose(n) <=> Orthophosphate + Amylose(n+2) (R09994, EC 2.4.99.16). Catalysed by starch synthase (maltosyl-transferring): SD10_21815.
Starch <=> Dextrin. Starch <=> Dextrin + Maltose (R02112, EC 3.2.1.1). Catalysed by alpha-amylase: SD10_05305; maltose alpha-D-glucosyltransferase / alpha-amylase: SD10_13540, SD10_19640, SD10_21750.
Maltodextrin <=> Maltose. Maltodextrin + H2O <=> Maltose (R11262, EC 3.2.1.1). Catalysed by alpha-amylase: SD10_05305; maltose alpha-D-glucosyltransferase / alpha-amylase: SD10_13540, SD10_19640, SD10_21750.
Maltose <=> D-Glucose. Maltose + H2O <=> 2 D-Glucose (R00028, EC 3.2.1.20). Catalysed by alpha-glucosidase: SD10_04935, SD10_21735.
Maltose <=> D-Glucose. Maltose + Orthophosphate <=> D-Glucose + beta-D-Glucose 1-phosphate (R01555, EC 2.4.1.8). Catalysed by maltose phosphorylase: SD10_11170.
Maltose <=> alpha,alpha-Trehalose (R01557, EC 5.4.99.16). Catalysed by maltose alpha-D-glucosyltransferase / alpha-amylase: SD10_13540, SD10_19640, SD10_21750.
Maltose <=> D-Glucose. Amylose + n D-Glucose <=> n Maltose (R05196, EC 2.4.1.25). Catalysed by 4-alpha-glucanotransferase: SD10_28010.
S-Adenosyl-L-homocysteine <=> S-Inosyl-L-homocysteine. S-Adenosyl-L-homocysteine + H2O <=> S-Inosyl-L-homocysteine + Ammonia (R00193, EC 3.5.4.28). Catalysed by 5-methylthioadenosine/S-adenosylhomocysteine deaminase: SD10_26355.
Tetrahydrobiopterin <=> 4a-Hydroxytetrahydrobiopterin. L-Phenylalanine + Tetrahydrobiopterin + Oxygen <=> L-Tyrosine + 4a-Hydroxytetrahydrobiopterin (R07211, EC 1.14.16.1). Catalysed by phenylalanine-4-hydroxylase: SD10_21710.
4a-Hydroxytetrahydrobiopterin <=> Dihydrobiopterin. 4a-Hydroxytetrahydrobiopterin <=> Dihydrobiopterin + H2O (R04734, EC 4.2.1.96). Catalysed by 4a-hydroxytetrahydrobiopterin dehydratase: SD10_12525.
Tetrahydrobiopterin <=> 7,8-Dihydrobiopterin. Tetrahydrobiopterin + NADP+ <=> 7,8-Dihydrobiopterin + NADPH + H+ (R11765, EC 1.5.1.3). Catalysed by dihydrofolate reductase: SD10_06875.
O-Acetyl-L-serine <=> S-Sulfo-L-cysteine. O-Acetyl-L-serine + Thiosulfate <=> S-Sulfo-L-cysteine + Acetate (R03132, EC 2.5.1.144). Catalysed by S-sulfo-L-cysteine synthase (O-acetyl-L-serine-dependent): cysM (SD10_24985).
Naringenin 7-O-beta-D-glucoside <=> Naringin. Naringin + H2O <=> Naringenin 7-O-beta-D-glucoside + beta-L-Rhamnose (R13064, EC 3.2.1.40). Catalysed by alpha-L-rhamnosidase: SD10_02590, SD10_11745.
Naringenin <=> Naringenin 7-O-beta-D-glucoside. Naringenin 7-O-beta-D-glucoside + H2O <=> Naringenin + beta-D-Glucose (R13081, EC 3.2.1.21). Catalysed by beta-glucosidase: SD10_15865; beta-glucosidase: SD10_12825.
Tyramine <=> 4-Hydroxyphenylacetaldehyde. Tyramine + H2O + Oxygen <=> 4-Hydroxyphenylacetaldehyde + Ammonia + Hydrogen peroxide (R02382, EC 1.4.3.4). Catalysed by monoamine oxidase: SD10_01245.
(S)-4-Hydroxymandelonitrile <=> Dhurrin. Dhurrin + H2O <=> (S)-4-Hydroxymandelonitrile + beta-D-Glucose (R10035, EC 3.2.1.21). Catalysed by beta-glucosidase: SD10_15865; beta-glucosidase: SD10_12825.
L-Ribulose 5-phosphate <=> L-Ribulose. ATP + L-Ribulose <=> ADP + L-Ribulose 5-phosphate (R02439, EC 2.7.1.16). Catalysed by L-ribulokinase: SD10_15915.
S-(Hydroxymethyl)glutathione <=> S-Formylglutathione. S-(Hydroxymethyl)glutathione + NAD+ <=> S-Formylglutathione + NADH + H+ (R06983, EC 1.1.1.284). Catalysed by S-(hydroxymethyl)glutathione dehydrogenase / alcohol dehydrogenase: SD10_00115.
Molybdoenzyme molybdenum cofactor <=> Guanylyl molybdenum cofactor. Molybdoenzyme molybdenum cofactor + GTP <=> Guanylyl molybdenum cofactor + Diphosphate (R11581, EC 2.7.7.77). Catalysed by molybdenum cofactor guanylyltransferase: SD10_14820.
Molybdoenzyme molybdenum cofactor <=> Cytidylyl molybdenum cofactor. Molybdoenzyme molybdenum cofactor + CTP <=> Cytidylyl molybdenum cofactor + Diphosphate (R11582, EC 2.7.7.76). Catalysed by molybdenum cofactor cytidylyltransferase: SD10_11160, SD10_27645.
Dopamine <=> 3,4-Dihydroxyphenylacetaldehyde. Dopamine + H2O + Oxygen <=> 3,4-Dihydroxyphenylacetaldehyde + Ammonia + Hydrogen peroxide (R04300, EC 1.4.3.4). Catalysed by monoamine oxidase: SD10_01245.
3-Methoxytyramine <=> 3-Methoxy-4-hydroxyphenylacetaldehyde. 3-Methoxytyramine + H2O + Oxygen <=> 3-Methoxy-4-hydroxyphenylacetaldehyde + Hydrogen peroxide + Ammonia (R04890, EC 1.4.3.4). Catalysed by monoamine oxidase: SD10_01245.
5-Oxoproline <=> L-Glutamate. ATP + 5-Oxoproline + 2 H2O <=> ADP + Orthophosphate + L-Glutamate (R00251, EC 3.5.2.9). Catalysed by 5-oxoprolinase (ATP-hydrolysing): SD10_19005.
Propanoate <=> Propanoyl-CoA. ATP + Propanoate + CoA <=> AMP + Diphosphate + Propanoyl-CoA (R00925, EC 6.2.1.1). Catalysed by acetyl-CoA synthetase: SD10_15500.
D-Tagatose 6-phosphate <=> D-Tagatose 1,6-bisphosphate. D-Tagatose 6-phosphate + ATP <=> D-Tagatose 1,6-bisphosphate + ADP (R03236, EC 2.7.1.11). Catalysed by 6-phosphofructokinase 1: SD10_02465.
D-Tagatose 6-phosphate <=> D-Tagatose 1,6-bisphosphate. CTP + D-Tagatose 6-phosphate <=> CDP + D-Tagatose 1,6-bisphosphate (R03237, EC 2.7.1.11). Catalysed by 6-phosphofructokinase 1: SD10_02465.
D-Tagatose 6-phosphate <=> D-Tagatose 1,6-bisphosphate. UTP + D-Tagatose 6-phosphate <=> UDP + D-Tagatose 1,6-bisphosphate (R03238, EC 2.7.1.11). Catalysed by 6-phosphofructokinase 1: SD10_02465.
D-Tagatose 6-phosphate <=> D-Tagatose 1,6-bisphosphate. ITP + D-Tagatose 6-phosphate <=> IDP + D-Tagatose 1,6-bisphosphate (R03239, EC 2.7.1.11). Catalysed by 6-phosphofructokinase 1: SD10_02465.
myo-Inositol 4-phosphate <=> myo-Inositol. myo-Inositol 4-phosphate + H2O <=> myo-Inositol + Orthophosphate (R01186, EC 3.1.3.25). Catalysed by myo-inositol-1(or 4)-monophosphatase: SD10_12715.
Agmatine <=> N-Carbamoylputrescine. Agmatine + H2O <=> N-Carbamoylputrescine + Ammonia (R01416, EC 3.5.3.12). Catalysed by agmatine deiminase: SD10_18610.
N-Carbamoylputrescine <=> Putrescine. N-Carbamoylputrescine + H2O <=> Putrescine + CO2 + Ammonia (R01152, EC 3.5.1.53). Catalysed by N-carbamoylputrescine amidase: SD10_08820.
4-Aminobutyraldehyde <=> 4-Aminobutanoate. 4-Aminobutyraldehyde + NADP+ + H2O <=> 4-Aminobutanoate + NADPH + H+ (R01986, EC 1.2.1.3). Catalysed by aldehyde dehydrogenase (NAD+): SD10_11145.
4-Aminobutyraldehyde <=> 4-Aminobutanoate. 4-Aminobutyraldehyde + NAD+ + H2O <=> 4-Aminobutanoate + NADH + H+ (R02549, EC 1.2.1.3). Catalysed by aldehyde dehydrogenase (NAD+): SD10_11145.
Carboxyspermidine <=> Spermidine. Carboxyspermidine <=> Spermidine + CO2 (R09081, EC 4.1.1.96). Catalysed by carboxynorspermidine decarboxylase: SD10_19600.
Agmatine <=> N1-[(S)-3-amino-3-carboxypropyl]agmatine. N1-[(S)-3-amino-3-carboxypropyl]agmatine + NADP+ + H2O <=> Agmatine + L-Aspartate 4-semialdehyde + NADPH + H+ (R13291, EC 1.5.1.55). Catalysed by carboxyaminopropylagmatine dehydrogenase: SD10_19585.
L-Noradrenaline <=> 3,4-Dihydroxymandelaldehyde. L-Noradrenaline + H2O + Oxygen <=> 3,4-Dihydroxymandelaldehyde + Ammonia + Hydrogen peroxide (R02532, EC 1.4.3.4). Catalysed by monoamine oxidase: SD10_01245.
3,4-Dihydroxymandelaldehyde <=> L-Adrenaline. L-Adrenaline + H2O + Oxygen <=> 3,4-Dihydroxymandelaldehyde + Methylamine + Hydrogen peroxide (R02919, EC 1.4.3.4). Catalysed by monoamine oxidase: SD10_01245.
L-Metanephrine <=> 3-Methoxy-4-hydroxyphenylglycolaldehyde. L-Metanephrine + H2O + Oxygen <=> 3-Methoxy-4-hydroxyphenylglycolaldehyde + Hydrogen peroxide + Methylamine (R04894, EC 1.4.3.4). Catalysed by monoamine oxidase: SD10_01245.
3,4-Dihydroxymandelaldehyde <=> 3,4-Dihydroxyphenylethyleneglycol. 3,4-Dihydroxyphenylethyleneglycol + NAD+ <=> 3,4-Dihydroxymandelaldehyde + NADH + H+ (R04880, EC 1.1.1.1). Catalysed by S-(hydroxymethyl)glutathione dehydrogenase / alcohol dehydrogenase: SD10_00115.
L-Normetanephrine <=> 3-Methoxy-4-hydroxyphenylglycolaldehyde. L-Normetanephrine + H2O + Oxygen <=> 3-Methoxy-4-hydroxyphenylglycolaldehyde + Ammonia + Hydrogen peroxide (R04893, EC 1.4.3.4). Catalysed by monoamine oxidase: SD10_01245.
Creatinine <=> Creatine. Creatinine + H2O <=> Creatine (R01884, EC 3.5.2.10). Catalysed by creatinine amidohydrolase: SD10_11650.
Creatinine <=> N-Methylhydantoin. Creatinine + H2O <=> N-Methylhydantoin + Ammonia (R02922, EC 3.5.4.21). Catalysed by cytosine/creatinine deaminase: SD10_25460.
L-Glutamate 5-semialdehyde <=> L-Glutamate. L-Glutamate 5-semialdehyde + NAD+ + H2O <=> L-Glutamate + NADH + H+ (R00245, EC 1.2.1.88). Catalysed by 1-pyrroline-5-carboxylate dehydrogenase: SD10_27035.
3'-Phosphoadenylyl sulfate <=> Adenylyl sulfate. 3'-Phosphoadenylyl sulfate + H2O <=> Adenylyl sulfate + Orthophosphate (R00508, EC 3.1.3.7). Catalysed by bifunctional oligoribonuclease and PAP phosphatase NrnA: SD10_22880.
D-Galactose <=> D-Tagatose (R13545, EC 5.3.1.4). Catalysed by L-arabinose isomerase: SD10_15920.
UDP-L-arabinose <=> UDP-L-arabinofuranose (R09009, EC 5.4.99.9). Catalysed by UDP-galactopyranose mutase: SD10_07700.
Arabinan <=> L-Arabinose. Arabinan + H2O <=> Arabinan + L-Arabinose (R01762, EC 3.2.1.55). Catalysed by alpha-L-arabinofuranosidase: SD10_15925.
Lactose <=> alpha-D-Glucose + D-Galactose. Lactose + H2O <=> alpha-D-Glucose + D-Galactose (R01678, EC 3.2.1.23). Catalysed by beta-galactosidase: SD10_11750.
Raffinose <=> Sucrose. Raffinose + H2O <=> D-Galactose + Sucrose (R01103, EC 3.2.1.22). Catalysed by alpha-galactosidase: SD10_12940.
Melibiose <=> D-Glucose. Melibiose + H2O <=> D-Galactose + D-Glucose (R01101, EC 3.2.1.22). Catalysed by alpha-galactosidase: SD10_12940.
D-Gal alpha 1->6D-Gal alpha 1->6D-Glucose <=> D-Galactose. D-Gal alpha 1->6D-Gal alpha 1->6D-Glucose + H2O <=> D-Galactose + Melibiose (R05549, EC 3.2.1.22). Catalysed by alpha-galactosidase: SD10_12940.
Raffinose <=> Stachyose. Stachyose + H2O <=> Raffinose + D-Galactose (R03634, EC 3.2.1.22). Catalysed by alpha-galactosidase: SD10_12940.
sn-Glycerol 3-phosphate <=> Glycerone phosphate. sn-Glycerol 3-phosphate + NAD+ <=> Glycerone phosphate + NADH + H+ (R00842, EC 1.1.1.94). Catalysed by glycerol-3-phosphate dehydrogenase (NAD(P)+): SD10_07395.
sn-Glycerol 3-phosphate <=> Glycerone phosphate. sn-Glycerol 3-phosphate + NADP+ <=> Glycerone phosphate + NADPH + H+ (R00844, EC 1.1.1.94). Catalysed by glycerol-3-phosphate dehydrogenase (NAD(P)+): SD10_07395.
sn-Glycerol 3-phosphate <=> Glycerol. ATP + Glycerol <=> ADP + sn-Glycerol 3-phosphate (R00847, EC 2.7.1.30). Catalysed by glycerol kinase: glpK (SD10_23245).
sn-Glycerol 3-phosphate <=> Glycerone phosphate. sn-Glycerol 3-phosphate + FAD <=> Glycerone phosphate + FADH2 (R00848, EC 1.1.5.3). Catalysed by glycerol-3-phosphate dehydrogenase: SD10_22790.
sn-Glycerol 3-phosphate <=> 1-Acyl-sn-glycerol 3-phosphate. Acyl phosphate + sn-Glycerol 3-phosphate <=> 1-Acyl-sn-glycerol 3-phosphate + Orthophosphate (R12241, EC 2.3.1.275). Catalysed by acyl phosphate:glycerol-3-phosphate acyltransferase: SD10_23165.
1,2-Diacyl-sn-glycerol <=> Phosphatidate. ATP + 1,2-Diacyl-sn-glycerol <=> ADP + Phosphatidate (R02240, EC 2.7.1.107). Catalysed by diacylglycerol kinase (ATP): SD10_07305; diacylglycerol kinase (ATP): SD10_07640.
N-Acetyl-D-glucosamine 6-phosphate <=> D-Glucosamine 6-phosphate. N-Acetyl-D-glucosamine 6-phosphate + H2O <=> D-Glucosamine 6-phosphate + Acetate (R02059, EC 3.5.1.25). Catalysed by N-acetylglucosamine-6-phosphate deacetylase: SD10_08410, SD10_15690.
N-Acetyl-D-glucosamine 6-phosphate <=> N-Acetylmuramic acid 6-phosphate. (R)-Lactate + N-Acetyl-D-glucosamine 6-phosphate <=> N-Acetylmuramic acid 6-phosphate + H2O (R08555, EC 4.2.1.126). Catalysed by N-acetylmuramic acid 6-phosphate etherase: SD10_23345.
1-Aminocyclopropane-1-carboxylate <=> 2-Oxobutanoate. 1-Aminocyclopropane-1-carboxylate + H2O <=> 2-Oxobutanoate + Ammonia (R00997, EC 3.5.99.7). Catalysed by 1-aminocyclopropane-1-carboxylate deaminase: SD10_14310.
Phytic acid <=> D-myo-Inositol 1,2,4,5,6-pentakisphosphate. Phytic acid + H2O <=> D-myo-Inositol 1,2,4,5,6-pentakisphosphate + Orthophosphate (R03371, EC 3.1.3.8). Catalysed by 3-phytase: SD10_09840.
Lactosylceramide <=> Globotriaosylceramide. H2O + Globotriaosylceramide <=> D-Galactose + Lactosylceramide (R05961, EC 3.2.1.22). Catalysed by alpha-galactosidase: SD10_12940.
Globotriaosylceramide <=> Globoside. H2O + Globoside <=> N-Acetyl-D-galactosamine + Globotriaosylceramide (R05963, EC 3.2.1.52). Catalysed by hexosaminidase: SD10_02140, SD10_04080, SD10_05235, SD10_11615, SD10_12010, SD10_16755.
GM3 <=> GM2. GM2 + H2O <=> GM3 + N-Acetyl-D-galactosamine (R06004, EC 3.2.1.52). Catalysed by hexosaminidase: SD10_02140, SD10_04080, SD10_05235, SD10_11615, SD10_12010, SD10_16755.
5-Dehydro-4-deoxy-D-glucuronate <=> (4S)-4,6-Dihydroxy-2,5-dioxohexanoate (R04383, EC 5.3.1.17). Catalysed by 4-deoxy-L-threo-5-hexosulose-uronate ketol-isomerase: SD10_19055.
4-Deoxy-L-threo-hex-4-enopyranuronate <=> 5-Dehydro-4-deoxy-D-glucuronate (R13196, EC 4.2.99.25). Catalysed by unsaturated pyranuronate lyase: SD10_14425.
Ethanolamine <=> Acetaldehyde. Ethanolamine <=> Acetaldehyde + Ammonia (R00749, EC 4.3.1.7). Catalysed by ethanolamine ammonia-lyase large subunit: SD10_14380; ethanolamine ammonia-lyase small subunit: SD10_14375.
Phosphatidylglycerophosphate <=> Phosphatidylglycerol. Phosphatidylglycerophosphate + H2O <=> Phosphatidylglycerol + Orthophosphate (R02029, EC 3.1.3.27). Catalysed by phosphatidylglycerophosphatase A: SD10_19895.
D-Glucose 6-phosphate <=> D-Glucose. ATP + D-Glucose <=> ADP + D-Glucose 6-phosphate (R00299, EC 2.7.1.2). Catalysed by glucokinase: SD10_05230, SD10_08570, SD10_08810, SD10_27895.
D-Glucose 6-phosphate <=> D-Fructose 6-phosphate (R00771, EC 5.3.1.9). Catalysed by glucose-6-phosphate isomerase: pgi.
Lactosylceramide <=> Glucosylceramide. Lactosylceramide + H2O <=> Glucosylceramide + D-Galactose (R03355, EC 3.2.1.23). Catalysed by beta-galactosidase: SD10_11750.
Lactosylceramide sulfate <=> Gangliotriaosylceramide-II3 sulfate. Gangliotriaosylceramide-II3 sulfate + H2O <=> Lactosylceramide sulfate + N-Acetyl-D-galactosamine (R12963, EC 3.2.1.52). Catalysed by hexosaminidase: SD10_02140, SD10_04080, SD10_05235, SD10_11615, SD10_12010, SD10_16755.
Glutathione <=> Cys-Gly. Glutathione + H2O <=> Cys-Gly + L-Glutamate (R00494, EC 3.4.19.13). Catalysed by gamma-glutamyltranspeptidase / glutathione hydrolase: SD10_07015, SD10_16230, SD10_21790.
Cys-Gly <=> Glycine + L-Cysteine. Cys-Gly + H2O <=> L-Cysteine + Glycine (R00899, EC 3.4.11.1, 3.4.11.2). Catalysed by leucyl aminopeptidase: SD10_24390; aminopeptidase N: SD10_06250, SD10_25135.
Glutathione <=> (5-L-Glutamyl)-L-amino acid. Glutathione + L-Amino acid <=> Cys-Gly + (5-L-Glutamyl)-L-amino acid (R01262, EC 2.3.2.2). Catalysed by gamma-glutamyltranspeptidase / glutathione hydrolase: SD10_07015, SD10_16230, SD10_21790.
R-S-Glutathione <=> R-S-Cysteinylglycine. R-S-Glutathione + H2O <=> R-S-Cysteinylglycine + L-Glutamate (R03916, EC 2.3.2.2). Catalysed by gamma-glutamyltranspeptidase / glutathione hydrolase: SD10_07015, SD10_16230, SD10_21790.
R-S-Cysteinylglycine <=> S-Substituted L-cysteine. R-S-Cysteinylglycine + H2O <=> S-Substituted L-cysteine + Glycine (R04951, EC 3.4.11.1, 3.4.11.2). Catalysed by leucyl aminopeptidase: SD10_24390; aminopeptidase N: SD10_06250, SD10_25135.
